Organism: Homo sapiens

Pathways
Phosphatidylcholine Biosynthesis PC(18:3(6Z,9Z,12Z)/16:0) (SMP14479); Phosphatidylcholine Biosynthesis PC(18:3(6Z,9Z,12Z)/16:1(9Z)) (SMP14480); Phosphatidylcholine Biosynthesis PC(18:3(6Z,9Z,12Z)/18:0) (SMP14481); Phosphatidylcholine Biosynthesis PC(18:3(6Z,9Z,12Z)/18:1(11Z)) (SMP14482); Phosphatidylcholine Biosynthesis PC(18:3(6Z,9Z,12Z)/18:1(9Z)) (SMP14483); Phosphatidylcholine Biosynthesis PC(18:3(6Z,9Z,12Z)/18:2(9Z,12Z)) (SMP14484); Phosphatidylcholine Biosynthesis PC(18:3(6Z,9Z,12Z)/18:3(6Z,9Z,12Z)) (SMP14485); Phosphatidylcholine Biosynthesis PC(18:3(6Z,9Z,12Z)/18:3(9Z,12Z,15Z)) (SMP14486); Phosphatidylcholine Biosynthesis PC(18:3(6Z,9Z,12Z)/18:4(6Z,9Z,12Z,15Z)) (SMP14487); Phosphatidylcholine Biosynthesis PC(18:3(6Z,9Z,12Z)/20:0) (SMP14488); Phosphatidylcholine Biosynthesis PC(18:3(6Z,9Z,12Z)/20:1(11Z)) (SMP14489); Phosphatidylcholine Biosynthesis PC(18:3(6Z,9Z,12Z)/20:2(11Z,14Z)) (SMP14490); Phosphatidylcholine Biosynthesis PC(18:3(6Z,9Z,12Z)/20:3(5Z,8Z,11Z)) (SMP14491); Phosphatidylcholine Biosynthesis PC(18:3(6Z,9Z,12Z)/20:3(8Z,11Z,14Z)) (SMP14492); Phosphatidylcholine Biosynthesis PC(18:3(6Z,9Z,12Z)/20:4(5Z,8Z,11Z,14Z)) (SMP14493); Phosphatidylcholine Biosynthesis PC(18:3(6Z,9Z,12Z)/20:4(8Z,11Z,14Z,17Z)) (SMP14494); Phosphatidylcholine Biosynthesis PC(18:3(6Z,9Z,12Z)/20:5(5Z,8Z,11Z,14Z,17Z)) (SMP14495); Phosphatidylcholine Biosynthesis PC(18:3(6Z,9Z,12Z)/22:0) (SMP14496); Phosphatidylcholine Biosynthesis PC(18:3(6Z,9Z,12Z)/22:1(13Z)) (SMP14497); Phosphatidylcholine Biosynthesis PC(18:3(6Z,9Z,12Z)/22:2(13Z,16Z)) (SMP14498); Phosphatidylcholine Biosynthesis PC(18:3(6Z,9Z,12Z)/22:4(7Z,10Z,13Z,16Z)) (SMP14499); Phosphatidylcholine Biosynthesis PC(18:3(6Z,9Z,12Z)/22:5(4Z,7Z,10Z,13Z,16Z)) (SMP14500); Phosphatidylcholine Biosynthesis PC(18:3(6Z,9Z,12Z)/22:5(7Z,10Z,13Z,16Z,19Z)) (SMP14501); Phosphatidylcholine Biosynthesis PC(18:3(6Z,9Z,12Z)/22:6(4Z,7Z,10Z,13Z,16Z,19Z)) (SMP14502); Phosphatidylcholine Biosynthesis PC(18:3(6Z,9Z,12Z)/24:0) (SMP14503); Phosphatidylcholine Biosynthesis PC(18:3(6Z,9Z,12Z)/24:1(15Z)) (SMP14504); Phosphatidylcholine Biosynthesis PC(18:3(9Z,12Z,15Z)/14:0) (SMP14505); Phosphatidylcholine Biosynthesis PC(18:3(9Z,12Z,15Z)/14:1(9Z)) (SMP14506); Phosphatidylcholine Biosynthesis PC(18:3(9Z,12Z,15Z)/15:0) (SMP14507); Phosphatidylcholine Biosynthesis PC(18:3(9Z,12Z,15Z)/16:0) (SMP14508); Phosphatidylcholine Biosynthesis PC(18:3(9Z,12Z,15Z)/16:1(9Z)) (SMP14509); Phosphatidylcholine Biosynthesis PC(18:3(9Z,12Z,15Z)/18:0) (SMP14510); Phosphatidylcholine Biosynthesis PC(18:3(9Z,12Z,15Z)/18:1(11Z)) (SMP14511); Phosphatidylcholine Biosynthesis PC(18:3(9Z,12Z,15Z)/18:1(9Z)) (SMP14512); Phosphatidylcholine Biosynthesis PC(18:3(9Z,12Z,15Z)/18:2(9Z,12Z)) (SMP14513); Phosphatidylcholine Biosynthesis PC(18:3(9Z,12Z,15Z)/18:3(6Z,9Z,12Z)) (SMP14514); Phosphatidylcholine Biosynthesis PC(18:3(9Z,12Z,15Z)/18:3(9Z,12Z,15Z)) (SMP14515); Phosphatidylcholine Biosynthesis PC(18:3(9Z,12Z,15Z)/18:4(6Z,9Z,12Z,15Z)) (SMP14516); Phosphatidylcholine Biosynthesis PC(18:3(9Z,12Z,15Z)/20:0) (SMP14517); Phosphatidylcholine Biosynthesis PC(18:3(9Z,12Z,15Z)/20:1(11Z)) (SMP14518); Phosphatidylcholine Biosynthesis PC(18:3(9Z,12Z,15Z)/20:2(11Z,14Z)) (SMP14519); Phosphatidylcholine Biosynthesis PC(18:3(9Z,12Z,15Z)/20:3(5Z,8Z,11Z)) (SMP14520); Phosphatidylcholine Biosynthesis PC(18:3(9Z,12Z,15Z)/20:3(8Z,11Z,14Z)) (SMP14521); Phosphatidylcholine Biosynthesis PC(18:3(9Z,12Z,15Z)/20:4(5Z,8Z,11Z,14Z)) (SMP14522); Phosphatidylcholine Biosynthesis PC(18:3(9Z,12Z,15Z)/20:4(8Z,11Z,14Z,17Z)) (SMP14523); Phosphatidylcholine Biosynthesis PC(18:3(9Z,12Z,15Z)/20:5(5Z,8Z,11Z,14Z,17Z)) (SMP14524); Phosphatidylcholine Biosynthesis PC(18:3(9Z,12Z,15Z)/22:0) (SMP14525); Phosphatidylcholine Biosynthesis PC(18:3(9Z,12Z,15Z)/22:1(13Z)) (SMP14526); Phosphatidylcholine Biosynthesis PC(18:3(9Z,12Z,15Z)/22:2(13Z,16Z)) (SMP14527); Phosphatidylcholine Biosynthesis PC(18:3(9Z,12Z,15Z)/22:4(7Z,10Z,13Z,16Z)) (SMP14528); Phosphatidylcholine Biosynthesis PC(18:3(9Z,12Z,15Z)/22:5(4Z,7Z,10Z,13Z,16Z)) (SMP14529); Phosphatidylcholine Biosynthesis PC(18:3(9Z,12Z,15Z)/22:5(7Z,10Z,13Z,16Z,19Z)) (SMP14530); Phosphatidylcholine Biosynthesis PC(18:3(9Z,12Z,15Z)/22:6(4Z,7Z,10Z,13Z,16Z,19Z)) (SMP14531); Phosphatidylcholine Biosynthesis PC(18:3(9Z,12Z,15Z)/24:0) (SMP14532); Phosphatidylcholine Biosynthesis PC(18:3(9Z,12Z,15Z)/24:1(15Z)) (SMP14533); Phosphatidylcholine Biosynthesis PC(18:4(6Z,9Z,12Z,15Z)/14:0) (SMP14534); Phosphatidylcholine Biosynthesis PC(18:4(6Z,9Z,12Z,15Z)/14:1(9Z)) (SMP14535); Phosphatidylcholine Biosynthesis PC(18:4(6Z,9Z,12Z,15Z)/15:0) (SMP14536); Phosphatidylcholine Biosynthesis PC(18:4(6Z,9Z,12Z,15Z)/16:0) (SMP14537); Phosphatidylcholine Biosynthesis PC(18:4(6Z,9Z,12Z,15Z)/16:1(9Z)) (SMP14538); Phosphatidylcholine Biosynthesis PC(18:4(6Z,9Z,12Z,15Z)/18:0) (SMP14539); Phosphatidylcholine Biosynthesis PC(18:4(6Z,9Z,12Z,15Z)/18:1(11Z)) (SMP14540); Phosphatidylcholine Biosynthesis PC(18:4(6Z,9Z,12Z,15Z)/18:1(9Z)) (SMP14541); Phosphatidylcholine Biosynthesis PC(18:4(6Z,9Z,12Z,15Z)/18:2(9Z,12Z)) (SMP14542); Phosphatidylcholine Biosynthesis PC(18:4(6Z,9Z,12Z,15Z)/18:3(6Z,9Z,12Z)) (SMP14543); Phosphatidylcholine Biosynthesis PC(18:4(6Z,9Z,12Z,15Z)/18:3(9Z,12Z,15Z)) (SMP14544); Phosphatidylcholine Biosynthesis PC(18:4(6Z,9Z,12Z,15Z)/18:4(6Z,9Z,12Z,15Z)) (SMP14545); Phosphatidylcholine Biosynthesis PC(18:4(6Z,9Z,12Z,15Z)/20:0) (SMP14546); Phosphatidylcholine Biosynthesis PC(18:4(6Z,9Z,12Z,15Z)/20:1(11Z)) (SMP14547); Phosphatidylcholine Biosynthesis PC(18:4(6Z,9Z,12Z,15Z)/20:2(11Z,14Z)) (SMP14548); Phosphatidylcholine Biosynthesis PC(18:4(6Z,9Z,12Z,15Z)/20:3(5Z,8Z,11Z)) (SMP14549); Phosphatidylcholine Biosynthesis PC(18:4(6Z,9Z,12Z,15Z)/20:3(8Z,11Z,14Z)) (SMP14550); Phosphatidylcholine Biosynthesis PC(18:4(6Z,9Z,12Z,15Z)/20:4(5Z,8Z,11Z,14Z)) (SMP14551); Phosphatidylcholine Biosynthesis PC(18:4(6Z,9Z,12Z,15Z)/20:4(8Z,11Z,14Z,17Z)) (SMP14552); Phosphatidylcholine Biosynthesis PC(18:4(6Z,9Z,12Z,15Z)/20:5(5Z,8Z,11Z,14Z,17Z)) (SMP14553); Phosphatidylcholine Biosynthesis PC(18:4(6Z,9Z,12Z,15Z)/22:0) (SMP14554); Phosphatidylcholine Biosynthesis PC(18:4(6Z,9Z,12Z,15Z)/22:1(13Z)) (SMP14555); Phosphatidylcholine Biosynthesis PC(18:4(6Z,9Z,12Z,15Z)/22:2(13Z,16Z)) (SMP14556); Phosphatidylcholine Biosynthesis PC(18:4(6Z,9Z,12Z,15Z)/22:4(7Z,10Z,13Z,16Z)) (SMP14557); Phosphatidylcholine Biosynthesis PC(18:4(6Z,9Z,12Z,15Z)/22:5(4Z,7Z,10Z,13Z,16Z)) (SMP14558); Phosphatidylcholine Biosynthesis PC(18:4(6Z,9Z,12Z,15Z)/22:5(7Z,10Z,13Z,16Z,19Z)) (SMP14559); Phosphatidylcholine Biosynthesis PC(18:4(6Z,9Z,12Z,15Z)/22:6(4Z,7Z,10Z,13Z,16Z,19Z)) (SMP14560); Phosphatidylcholine Biosynthesis PC(18:4(6Z,9Z,12Z,15Z)/24:0) (SMP14561); Phosphatidylcholine Biosynthesis PC(18:4(6Z,9Z,12Z,15Z)/24:1(15Z)) (SMP14562); Phosphatidylcholine Biosynthesis PC(20:0/14:0) (SMP14563); Phosphatidylcholine Biosynthesis PC(20:0/14:1(9Z)) (SMP14564); Phosphatidylcholine Biosynthesis PC(20:0/15:0) (SMP14565); Phosphatidylcholine Biosynthesis PC(20:0/16:0) (SMP14566); Phosphatidylcholine Biosynthesis PC(20:0/16:1(9Z)) (SMP14567); Phosphatidylcholine Biosynthesis PC(20:0/18:0) (SMP14568); Phosphatidylcholine Biosynthesis PC(20:0/18:1(11Z)) (SMP14569); Phosphatidylcholine Biosynthesis PC(20:0/18:1(9Z)) (SMP14570); Phosphatidylcholine Biosynthesis PC(20:0/18:2(9Z,12Z)) (SMP14571); Phosphatidylcholine Biosynthesis PC(20:0/18:3(6Z,9Z,12Z)) (SMP14572); Phosphatidylcholine Biosynthesis PC(20:0/18:3(9Z,12Z,15Z)) (SMP14573); Phosphatidylcholine Biosynthesis PC(20:0/18:4(6Z,9Z,12Z,15Z)) (SMP14574); Phosphatidylcholine Biosynthesis PC(20:0/20:0) (SMP14575); Phosphatidylcholine Biosynthesis PC(20:0/20:1(11Z)) (SMP14576); Phosphatidylcholine Biosynthesis PC(20:0/20:2(11Z,14Z)) (SMP14577); Phosphatidylcholine Biosynthesis PC(20:0/20:3(5Z,8Z,11Z)) (SMP14578); Phosphatidylcholine Biosynthesis PC(20:0/20:3(8Z,11Z,14Z)) (SMP14579); Phosphatidylcholine Biosynthesis PC(20:0/20:4(5Z,8Z,11Z,14Z)) (SMP14580); Phosphatidylcholine Biosynthesis PC(20:0/20:4(8Z,11Z,14Z,17Z)) (SMP14581); Phosphatidylcholine Biosynthesis PC(20:0/20:5(5Z,8Z,11Z,14Z,17Z)) (SMP14582); Phosphatidylcholine Biosynthesis PC(20:0/22:0) (SMP14583); Phosphatidylcholine Biosynthesis PC(20:0/22:1(13Z)) (SMP14584); Phosphatidylcholine Biosynthesis PC(20:0/22:2(13Z,16Z)) (SMP14585); Phosphatidylcholine Biosynthesis PC(20:0/22:4(7Z,10Z,13Z,16Z)) (SMP14586); Phosphatidylcholine Biosynthesis PC(20:0/22:5(4Z,7Z,10Z,13Z,16Z)) (SMP14587); Phosphatidylcholine Biosynthesis PC(20:0/22:5(7Z,10Z,13Z,16Z,19Z)) (SMP14588); Phosphatidylcholine Biosynthesis PC(20:0/22:6(4Z,7Z,10Z,13Z,16Z,19Z)) (SMP14589); Phosphatidylcholine Biosynthesis PC(20:0/24:0) (SMP14590); Phosphatidylcholine Biosynthesis PC(20:0/24:1(15Z)) (SMP14591); Phosphatidylcholine Biosynthesis PC(20:1(11Z)/14:0) (SMP14592); Phosphatidylcholine Biosynthesis PC(20:1(11Z)/14:1(9Z)) (SMP14593); Phosphatidylcholine Biosynthesis PC(20:1(11Z)/15:0) (SMP14594); Phosphatidylcholine Biosynthesis PC(20:1(11Z)/16:0) (SMP14595); Phosphatidylcholine Biosynthesis PC(20:1(11Z)/16:1(9Z)) (SMP14596); Phosphatidylcholine Biosynthesis PC(20:1(11Z)/18:0) (SMP14597); Phosphatidylcholine Biosynthesis PC(20:1(11Z)/18:1(11Z)) (SMP14598); Phosphatidylcholine Biosynthesis PC(20:1(11Z)/18:1(9Z)) (SMP14599); Phosphatidylcholine Biosynthesis PC(20:1(11Z)/18:2(9Z,12Z)) (SMP14600); Phosphatidylcholine Biosynthesis PC(20:1(11Z)/18:3(6Z,9Z,12Z)) (SMP14601); Phosphatidylcholine Biosynthesis PC(20:1(11Z)/18:3(9Z,12Z,15Z)) (SMP14602); Phosphatidylcholine Biosynthesis PC(20:1(11Z)/18:4(6Z,9Z,12Z,15Z)) (SMP14603); Phosphatidylcholine Biosynthesis PC(20:1(11Z)/20:0) (SMP14604); Phosphatidylcholine Biosynthesis PC(20:1(11Z)/20:1(11Z)) (SMP14605); Phosphatidylcholine Biosynthesis PC(20:1(11Z)/20:2(11Z,14Z)) (SMP14606); Phosphatidylcholine Biosynthesis PC(20:1(11Z)/20:3(5Z,8Z,11Z)) (SMP14607); Phosphatidylcholine Biosynthesis PC(20:1(11Z)/20:3(8Z,11Z,14Z)) (SMP14608); Phosphatidylcholine Biosynthesis PC(20:1(11Z)/20:4(5Z,8Z,11Z,14Z)) (SMP14609); Phosphatidylcholine Biosynthesis PC(20:1(11Z)/20:4(8Z,11Z,14Z,17Z)) (SMP14610); Phosphatidylcholine Biosynthesis PC(20:1(11Z)/20:5(5Z,8Z,11Z,14Z,17Z)) (SMP14611); Phosphatidylcholine Biosynthesis PC(20:1(11Z)/22:0) (SMP14612); Phosphatidylcholine Biosynthesis PC(20:1(11Z)/22:1(13Z)) (SMP14613); Phosphatidylcholine Biosynthesis PC(20:1(11Z)/22:2(13Z,16Z)) (SMP14614); Phosphatidylcholine Biosynthesis PC(20:1(11Z)/22:4(7Z,10Z,13Z,16Z)) (SMP14615); Phosphatidylcholine Biosynthesis PC(20:1(11Z)/22:5(4Z,7Z,10Z,13Z,16Z)) (SMP14616); Phosphatidylcholine Biosynthesis PC(20:1(11Z)/22:5(7Z,10Z,13Z,16Z,19Z)) (SMP14617); Phosphatidylcholine Biosynthesis PC(20:1(11Z)/22:6(4Z,7Z,10Z,13Z,16Z,19Z)) (SMP14618); Phosphatidylcholine Biosynthesis PC(20:1(11Z)/24:0) (SMP14619); Phosphatidylcholine Biosynthesis PC(20:1(11Z)/24:1(15Z)) (SMP14620); Phosphatidylcholine Biosynthesis PC(20:2(11Z,14Z)/14:0) (SMP14621); Phosphatidylcholine Biosynthesis PC(20:2(11Z,14Z)/14:1(9Z)) (SMP14622); Phosphatidylcholine Biosynthesis PC(20:2(11Z,14Z)/15:0) (SMP14623); Phosphatidylcholine Biosynthesis PC(20:2(11Z,14Z)/16:0) (SMP14624); Phosphatidylcholine Biosynthesis PC(20:2(11Z,14Z)/16:1(9Z)) (SMP14625); Phosphatidylcholine Biosynthesis PC(20:2(11Z,14Z)/18:0) (SMP14626); Phosphatidylcholine Biosynthesis PC(20:2(11Z,14Z)/18:1(11Z)) (SMP14627); Phosphatidylcholine Biosynthesis PC(20:2(11Z,14Z)/18:1(9Z)) (SMP14628); Phosphatidylcholine Biosynthesis PC(20:2(11Z,14Z)/18:2(9Z,12Z)) (SMP14629); Phosphatidylcholine Biosynthesis PC(20:2(11Z,14Z)/18:3(6Z,9Z,12Z)) (SMP14630); Phosphatidylcholine Biosynthesis PC(20:2(11Z,14Z)/18:3(9Z,12Z,15Z)) (SMP14631); Phosphatidylcholine Biosynthesis PC(20:2(11Z,14Z)/18:4(6Z,9Z,12Z,15Z)) (SMP14632); Phosphatidylcholine Biosynthesis PC(20:2(11Z,14Z)/20:0) (SMP14633); Phosphatidylcholine Biosynthesis PC(20:2(11Z,14Z)/20:1(11Z)) (SMP14634); Phosphatidylcholine Biosynthesis PC(20:2(11Z,14Z)/20:2(11Z,14Z)) (SMP14635); Phosphatidylcholine Biosynthesis PC(20:2(11Z,14Z)/20:3(5Z,8Z,11Z)) (SMP14636); Phosphatidylcholine Biosynthesis PC(20:2(11Z,14Z)/20:3(8Z,11Z,14Z)) (SMP14637); Phosphatidylcholine Biosynthesis PC(20:2(11Z,14Z)/20:4(5Z,8Z,11Z,14Z)) (SMP14638); Phosphatidylcholine Biosynthesis PC(20:2(11Z,14Z)/20:4(8Z,11Z,14Z,17Z)) (SMP14639); Phosphatidylcholine Biosynthesis PC(20:2(11Z,14Z)/20:5(5Z,8Z,11Z,14Z,17Z)) (SMP14640); Phosphatidylcholine Biosynthesis PC(20:2(11Z,14Z)/22:0) (SMP14641); Phosphatidylcholine Biosynthesis PC(20:2(11Z,14Z)/22:1(13Z)) (SMP14642); Phosphatidylcholine Biosynthesis PC(20:2(11Z,14Z)/22:2(13Z,16Z)) (SMP14643); Phosphatidylcholine Biosynthesis PC(20:2(11Z,14Z)/22:4(7Z,10Z,13Z,16Z)) (SMP14644); Phosphatidylcholine Biosynthesis PC(20:2(11Z,14Z)/22:5(4Z,7Z,10Z,13Z,16Z)) (SMP14645); Phosphatidylcholine Biosynthesis PC(20:2(11Z,14Z)/22:5(7Z,10Z,13Z,16Z,19Z)) (SMP14646); Phosphatidylcholine Biosynthesis PC(20:2(11Z,14Z)/22:6(4Z,7Z,10Z,13Z,16Z,19Z)) (SMP14647); Phosphatidylcholine Biosynthesis PC(20:2(11Z,14Z)/24:0) (SMP14648); Phosphatidylcholine Biosynthesis PC(20:2(11Z,14Z)/24:1(15Z)) (SMP14649); Phosphatidylcholine Biosynthesis PC(20:3(5Z,8Z,11Z)/14:0) (SMP14650); Phosphatidylcholine Biosynthesis PC(20:3(5Z,8Z,11Z)/14:1(9Z)) (SMP14651); Phosphatidylcholine Biosynthesis PC(20:3(5Z,8Z,11Z)/15:0) (SMP14652); Phosphatidylcholine Biosynthesis PC(20:3(5Z,8Z,11Z)/16:0) (SMP14653); Phosphatidylcholine Biosynthesis PC(20:3(5Z,8Z,11Z)/16:1(9Z)) (SMP14654); Phosphatidylcholine Biosynthesis PC(20:3(5Z,8Z,11Z)/18:0) (SMP14655); Phosphatidylcholine Biosynthesis PC(20:3(5Z,8Z,11Z)/18:1(11Z)) (SMP14656); Phosphatidylcholine Biosynthesis PC(20:3(5Z,8Z,11Z)/18:1(9Z)) (SMP14657); Phosphatidylcholine Biosynthesis PC(20:3(5Z,8Z,11Z)/18:2(9Z,12Z)) (SMP14658); Phosphatidylcholine Biosynthesis PC(20:3(5Z,8Z,11Z)/18:3(6Z,9Z,12Z)) (SMP14659); Phosphatidylcholine Biosynthesis PC(20:3(5Z,8Z,11Z)/18:3(9Z,12Z,15Z)) (SMP14660); Phosphatidylcholine Biosynthesis PC(20:3(5Z,8Z,11Z)/18:4(6Z,9Z,12Z,15Z)) (SMP14661); Phosphatidylcholine Biosynthesis PC(20:3(5Z,8Z,11Z)/20:0) (SMP14662); Phosphatidylcholine Biosynthesis PC(20:3(5Z,8Z,11Z)/20:1(11Z)) (SMP14663); Phosphatidylcholine Biosynthesis PC(20:3(5Z,8Z,11Z)/20:2(11Z,14Z)) (SMP14664); Phosphatidylcholine Biosynthesis PC(20:3(5Z,8Z,11Z)/20:3(5Z,8Z,11Z)) (SMP14665); Phosphatidylcholine Biosynthesis PC(20:3(5Z,8Z,11Z)/20:3(8Z,11Z,14Z)) (SMP14666); Phosphatidylcholine Biosynthesis PC(20:3(5Z,8Z,11Z)/20:4(5Z,8Z,11Z,14Z)) (SMP14667); Phosphatidylcholine Biosynthesis PC(20:3(5Z,8Z,11Z)/20:4(8Z,11Z,14Z,17Z)) (SMP14668); Phosphatidylcholine Biosynthesis PC(20:3(5Z,8Z,11Z)/20:5(5Z,8Z,11Z,14Z,17Z)) (SMP14669); Phosphatidylcholine Biosynthesis PC(20:3(5Z,8Z,11Z)/22:0) (SMP14670); Phosphatidylcholine Biosynthesis PC(20:3(5Z,8Z,11Z)/22:1(13Z)) (SMP14671); Phosphatidylcholine Biosynthesis PC(20:3(5Z,8Z,11Z)/22:2(13Z,16Z)) (SMP14672); Phosphatidylcholine Biosynthesis PC(20:3(5Z,8Z,11Z)/22:4(7Z,10Z,13Z,16Z)) (SMP14673); Phosphatidylcholine Biosynthesis PC(20:3(5Z,8Z,11Z)/22:5(4Z,7Z,10Z,13Z,16Z)) (SMP14674); Phosphatidylcholine Biosynthesis PC(20:3(5Z,8Z,11Z)/22:5(7Z,10Z,13Z,16Z,19Z)) (SMP14675); Phosphatidylcholine Biosynthesis PC(20:3(5Z,8Z,11Z)/22:6(4Z,7Z,10Z,13Z,16Z,19Z)) (SMP14676); Phosphatidylcholine Biosynthesis PC(20:3(5Z,8Z,11Z)/24:0) (SMP14677); Phosphatidylcholine Biosynthesis PC(20:3(5Z,8Z,11Z)/24:1(15Z)) (SMP14678); Phosphatidylcholine Biosynthesis PC(20:3(8Z,11Z,14Z)/14:0) (SMP14679); Phosphatidylcholine Biosynthesis PC(20:3(8Z,11Z,14Z)/14:1(9Z)) (SMP14680); Phosphatidylcholine Biosynthesis PC(20:3(8Z,11Z,14Z)/15:0) (SMP14681); Phosphatidylcholine Biosynthesis PC(20:3(8Z,11Z,14Z)/16:0) (SMP14682); Phosphatidylcholine Biosynthesis PC(20:3(8Z,11Z,14Z)/16:1(9Z)) (SMP14683); Phosphatidylcholine Biosynthesis PC(20:3(8Z,11Z,14Z)/18:0) (SMP14684); Phosphatidylcholine Biosynthesis PC(20:3(8Z,11Z,14Z)/18:1(11Z)) (SMP14685); Phosphatidylcholine Biosynthesis PC(20:3(8Z,11Z,14Z)/18:1(9Z)) (SMP14686); Phosphatidylcholine Biosynthesis PC(20:3(8Z,11Z,14Z)/18:2(9Z,12Z)) (SMP14687); Phosphatidylcholine Biosynthesis PC(20:3(8Z,11Z,14Z)/18:3(6Z,9Z,12Z)) (SMP14688); Phosphatidylcholine Biosynthesis PC(20:3(8Z,11Z,14Z)/18:3(9Z,12Z,15Z)) (SMP14689); Phosphatidylcholine Biosynthesis PC(20:3(8Z,11Z,14Z)/18:4(6Z,9Z,12Z,15Z)) (SMP14690); Phosphatidylcholine Biosynthesis PC(20:3(8Z,11Z,14Z)/20:0) (SMP14691); Phosphatidylcholine Biosynthesis PC(20:3(8Z,11Z,14Z)/20:1(11Z)) (SMP14692); Phosphatidylcholine Biosynthesis PC(20:3(8Z,11Z,14Z)/20:2(11Z,14Z)) (SMP14693); Phosphatidylcholine Biosynthesis PC(20:3(8Z,11Z,14Z)/20:3(5Z,8Z,11Z)) (SMP14694); Phosphatidylcholine Biosynthesis PC(20:3(8Z,11Z,14Z)/20:3(8Z,11Z,14Z)) (SMP14695); Phosphatidylcholine Biosynthesis PC(20:3(8Z,11Z,14Z)/20:4(5Z,8Z,11Z,14Z)) (SMP14696); Phosphatidylcholine Biosynthesis PC(20:3(8Z,11Z,14Z)/20:4(8Z,11Z,14Z,17Z)) (SMP14697); Phosphatidylcholine Biosynthesis PC(20:3(8Z,11Z,14Z)/20:5(5Z,8Z,11Z,14Z,17Z)) (SMP14698); Phosphatidylcholine Biosynthesis PC(20:3(8Z,11Z,14Z)/22:0) (SMP14699); Phosphatidylcholine Biosynthesis PC(20:3(8Z,11Z,14Z)/22:1(13Z)) (SMP14700); Phosphatidylcholine Biosynthesis PC(20:3(8Z,11Z,14Z)/22:2(13Z,16Z)) (SMP14701); Phosphatidylcholine Biosynthesis PC(20:3(8Z,11Z,14Z)/22:4(7Z,10Z,13Z,16Z)) (SMP14702); Phosphatidylcholine Biosynthesis PC(20:3(8Z,11Z,14Z)/22:5(4Z,7Z,10Z,13Z,16Z)) (SMP14703); Phosphatidylcholine Biosynthesis PC(20:3(8Z,11Z,14Z)/22:5(7Z,10Z,13Z,16Z,19Z)) (SMP14704); Phosphatidylcholine Biosynthesis PC(20:3(8Z,11Z,14Z)/22:6(4Z,7Z,10Z,13Z,16Z,19Z)) (SMP14705); Phosphatidylcholine Biosynthesis PC(20:3(8Z,11Z,14Z)/24:0) (SMP14706); Phosphatidylcholine Biosynthesis PC(20:3(8Z,11Z,14Z)/24:1(15Z)) (SMP14707); Phosphatidylcholine Biosynthesis PC(20:4(5Z,8Z,11Z,14Z)/14:0) (SMP14708); Phosphatidylcholine Biosynthesis PC(20:4(5Z,8Z,11Z,14Z)/14:1(9Z)) (SMP14709); Phosphatidylcholine Biosynthesis PC(20:4(5Z,8Z,11Z,14Z)/15:0) (SMP14710); Phosphatidylcholine Biosynthesis PC(20:4(5Z,8Z,11Z,14Z)/16:0) (SMP14711); Phosphatidylcholine Biosynthesis PC(20:4(5Z,8Z,11Z,14Z)/16:1(9Z)) (SMP14712); Phosphatidylcholine Biosynthesis PC(20:4(5Z,8Z,11Z,14Z)/18:0) (SMP14713); Phosphatidylcholine Biosynthesis PC(20:4(5Z,8Z,11Z,14Z)/18:1(11Z)) (SMP14714); Phosphatidylcholine Biosynthesis PC(20:4(5Z,8Z,11Z,14Z)/18:1(9Z)) (SMP14715); Phosphatidylcholine Biosynthesis PC(20:4(5Z,8Z,11Z,14Z)/18:2(9Z,12Z)) (SMP14716); Phosphatidylcholine Biosynthesis PC(20:4(5Z,8Z,11Z,14Z)/18:3(6Z,9Z,12Z)) (SMP14717); Phosphatidylcholine Biosynthesis PC(20:4(5Z,8Z,11Z,14Z)/18:3(9Z,12Z,15Z)) (SMP14718); Phosphatidylcholine Biosynthesis PC(20:4(5Z,8Z,11Z,14Z)/18:4(6Z,9Z,12Z,15Z)) (SMP14719); Phosphatidylcholine Biosynthesis PC(20:4(5Z,8Z,11Z,14Z)/20:0) (SMP14720); Phosphatidylcholine Biosynthesis PC(20:4(5Z,8Z,11Z,14Z)/20:1(11Z)) (SMP14721); Phosphatidylcholine Biosynthesis PC(20:4(5Z,8Z,11Z,14Z)/20:2(11Z,14Z)) (SMP14722); Phosphatidylcholine Biosynthesis PC(20:4(5Z,8Z,11Z,14Z)/20:3(5Z,8Z,11Z)) (SMP14723); Phosphatidylcholine Biosynthesis PC(20:4(5Z,8Z,11Z,14Z)/20:3(8Z,11Z,14Z)) (SMP14724); Phosphatidylcholine Biosynthesis PC(20:4(5Z,8Z,11Z,14Z)/20:4(5Z,8Z,11Z,14Z)) (SMP14725); Phosphatidylcholine Biosynthesis PC(20:4(5Z,8Z,11Z,14Z)/20:4(8Z,11Z,14Z,17Z)) (SMP14726); Phosphatidylcholine Biosynthesis PC(20:4(5Z,8Z,11Z,14Z)/20:5(5Z,8Z,11Z,14Z,17Z)) (SMP14727); Phosphatidylcholine Biosynthesis PC(20:4(5Z,8Z,11Z,14Z)/22:0) (SMP14728); Phosphatidylcholine Biosynthesis PC(20:4(5Z,8Z,11Z,14Z)/22:1(13Z)) (SMP14729); Phosphatidylcholine Biosynthesis PC(20:4(5Z,8Z,11Z,14Z)/22:2(13Z,16Z)) (SMP14730); Phosphatidylcholine Biosynthesis PC(20:4(5Z,8Z,11Z,14Z)/22:4(7Z,10Z,13Z,16Z)) (SMP14731); Phosphatidylcholine Biosynthesis PC(20:4(5Z,8Z,11Z,14Z)/22:5(4Z,7Z,10Z,13Z,16Z)) (SMP14732); Phosphatidylcholine Biosynthesis PC(20:4(5Z,8Z,11Z,14Z)/22:5(7Z,10Z,13Z,16Z,19Z)) (SMP14733); Phosphatidylcholine Biosynthesis PC(20:4(5Z,8Z,11Z,14Z)/22:6(4Z,7Z,10Z,13Z,16Z,19Z)) (SMP14734); Phosphatidylcholine Biosynthesis PC(20:4(5Z,8Z,11Z,14Z)/24:0) (SMP14735); Phosphatidylcholine Biosynthesis PC(20:4(5Z,8Z,11Z,14Z)/24:1(15Z)) (SMP14736); Phosphatidylcholine Biosynthesis PC(20:4(8Z,11Z,14Z,17Z)/14:0) (SMP14737); Phosphatidylcholine Biosynthesis PC(20:4(8Z,11Z,14Z,17Z)/14:1(9Z)) (SMP14738); Phosphatidylcholine Biosynthesis PC(20:4(8Z,11Z,14Z,17Z)/15:0) (SMP14739); Phosphatidylcholine Biosynthesis PC(20:4(8Z,11Z,14Z,17Z)/16:0) (SMP14740); Phosphatidylcholine Biosynthesis PC(20:4(8Z,11Z,14Z,17Z)/16:1(9Z)) (SMP14741); Phosphatidylcholine Biosynthesis PC(20:4(8Z,11Z,14Z,17Z)/18:0) (SMP14742); Phosphatidylcholine Biosynthesis PC(20:4(8Z,11Z,14Z,17Z)/18:1(11Z)) (SMP14743); Phosphatidylcholine Biosynthesis PC(20:4(8Z,11Z,14Z,17Z)/18:1(9Z)) (SMP14744); Phosphatidylcholine Biosynthesis PC(20:4(8Z,11Z,14Z,17Z)/18:2(9Z,12Z)) (SMP14745); Phosphatidylcholine Biosynthesis PC(20:4(8Z,11Z,14Z,17Z)/18:3(6Z,9Z,12Z)) (SMP14746); Phosphatidylcholine Biosynthesis PC(20:4(8Z,11Z,14Z,17Z)/18:3(9Z,12Z,15Z)) (SMP14747); Phosphatidylcholine Biosynthesis PC(20:4(8Z,11Z,14Z,17Z)/18:4(6Z,9Z,12Z,15Z)) (SMP14748); Phosphatidylcholine Biosynthesis PC(20:4(8Z,11Z,14Z,17Z)/20:0) (SMP14749); Phosphatidylcholine Biosynthesis PC(20:4(8Z,11Z,14Z,17Z)/20:1(11Z)) (SMP14750); Phosphatidylcholine Biosynthesis PC(20:4(8Z,11Z,14Z,17Z)/20:2(11Z,14Z)) (SMP14751); Phosphatidylcholine Biosynthesis PC(20:4(8Z,11Z,14Z,17Z)/20:3(5Z,8Z,11Z)) (SMP14752); Phosphatidylcholine Biosynthesis PC(20:4(8Z,11Z,14Z,17Z)/20:3(8Z,11Z,14Z)) (SMP14753); Phosphatidylcholine Biosynthesis PC(20:4(8Z,11Z,14Z,17Z)/20:4(5Z,8Z,11Z,14Z)) (SMP14754); Phosphatidylcholine Biosynthesis PC(20:4(8Z,11Z,14Z,17Z)/20:4(8Z,11Z,14Z,17Z)) (SMP14755); Phosphatidylcholine Biosynthesis PC(20:4(8Z,11Z,14Z,17Z)/20:5(5Z,8Z,11Z,14Z,17Z)) (SMP14756); Phosphatidylcholine Biosynthesis PC(20:4(8Z,11Z,14Z,17Z)/22:0) (SMP14757); Phosphatidylcholine Biosynthesis PC(20:4(8Z,11Z,14Z,17Z)/22:1(13Z)) (SMP14758)

Protein: Phosphatidylserine decarboxylase proenzyme (gene PISD, UniProt Q9UG56, HMDBP02255, locus 22q12.2); also called Phosphatidylserine decarboxylase alpha chain, Phosphatidylserine decarboxylase beta chain, SubName: Phosphatidylserine decarboxylase, isoform CRA_a (part 4 of 9)